C_beijerinckii_13821 (DriesClose/Validation-PaRMMoSaHN): glycogen degradation I
Organism: an organism or community that the file does not name
24 reactions and 12 genes.

1. sucrose glucohydrolase, EC 3.2.1.26, 3.2.1.48
   H2O + Sucrose → D-Glucose + D-Fructose  (cytosol)
   Genes: EGBHEG_06260 or EGBHEG_12535 or EGBHEG_12955 or EGBHEG_22355
   KEGG R00801, R06087; MetaNetX MNXR104638

2. ATP:D-glucose 6-phosphotransferase, EC 2.7.1.1, 2.7.1.2
   D-Glucose + ATP → H+ + ADP + D-glucose-6-phosphate  (cytosol)
   Genes: EGBHEG_06615
   KEGG R00299; MetaNetX MNXR100612

3. alpha-D-Glucose 1-phosphate 1,6-phosphomutase, EC 5.4.2.2, 2.7.5.1
   Glucose-1-phosphate ⇌ D-glucose-6-phosphate  (cytosol)
   Genes: EGBHEG_18405
   KEGG R08639; MetaNetX MNXR102548

4. Amylomaltase (maltotriose), EC 2.4.1.25, 2.4.1.3
   Maltose + Amylotriose ⇌ D-Glucose + Maltotetraose  (cytosol)
   Genes: EGBHEG_17870 or EGBHEG_23905
   MetaNetX MNXR95800

5. Amylomaltase (maltotetraose), EC 2.4.1.25, 2.4.1.3
   Maltose + Maltotetraose ⇌ D-Glucose + Maltopentaose  (cytosol)
   Genes: EGBHEG_17870 or EGBHEG_23905
   MetaNetX MNXR95801

6. Amylomaltase (maltopentaose), EC 2.4.1.25, 2.4.1.3
   Maltose + Maltopentaose ⇌ D-Glucose + Maltohexaose  (cytosol)
   Genes: EGBHEG_17870 or EGBHEG_23905
   MetaNetX MNXR95802

7. Amylomaltase (maltohexaose), EC 2.4.1.25, 2.4.1.3
   Maltose + Maltohexaose ⇌ D-Glucose + Maltoheptaose  (cytosol)
   Genes: EGBHEG_17870 or EGBHEG_23905
   MetaNetX MNXR95803

8. D-Ribose 1,5-phosphomutase, EC 5.4.2.7, 2.7.5.6
   Ribose 1-phosphate ⇌ ribose-5-phosphate  (cytosol)
   Genes: EGBHEG_16090 or EGBHEG_18405
   MetaNetX MNXR106810

9. alpha-D-Hexose 1-phosphate 1,6-phosphomutase, EC 5.4.2.2, 2.7.5.1
   alpha-D-Hexose 1-phosphate ⇌ alpha-D-Hexose 6-phosphate  (cytosol)
   Genes: EGBHEG_18405
   KEGG R03319; MetaNetX MNXR108091

10. Maltodextrin glucosidase (maltotriose), EC 3.2.1.20
   H2O + Amylotriose → Maltose + D-Glucose  (cytosol)
   Genes: EGBHEG_22355
   MetaNetX MNXR101619

11. maltose glucohydrolase, EC 3.2.1.20
   H2O + Maltose → 2 D-Glucose  (cytosol)
   Genes: EGBHEG_22355
   KEGG R00028; MetaNetX MNXR101350

12. 1,4-alpha-D-Glucan:orthophosphate alpha-D-glucosyltransferase, EC 2.4.1.1
   Phosphate + Starch → Glucose-1-phosphate + Amylose  (cytosol)
   Genes: EGBHEG_17875 or EGBHEG_22350 or EGBHEG_23735

13. glycogen phosphorylase, EC 2.4.1.1
   Phosphate + branching glycogen ⇌ Glucose-1-phosphate + glycogen(n-1)branch  (cytosol)
   Genes: EGBHEG_17875 or EGBHEG_22350 or EGBHEG_23735

14. alpha-D-glucose 1,6-phosphomutase, EC 5.4.2.2, 2.7.5.1
   Glucose-1-phosphate ⇌ beta-D-Glucose 6-phosphate  (cytosol)
   Genes: EGBHEG_18405

15. Maltodextrin glucosidase (dextrin), EC 3.2.1.20
   5 H2O + Dextrin → 6 D-Glucose  (cytosol)
   Genes: EGBHEG_22355

16. maltose glucohydrolase, EC 3.2.1.20
   H2O + alpha-Maltose → 2 ALPHA-D-GLUCOSE  (cytosol)
   Genes: EGBHEG_22355

17. ATP:alpha-D-glucose 6-phosphotransferase, EC 2.7.1.1, 2.7.1.2
   ATP + ALPHA-D-GLUCOSE → H+ + ADP + 6-O-phosphonato-alpha-D-glucopyranose  (cytosol)
   Genes: EGBHEG_06615

18. maltose glucohydrolase, EC 3.2.1.20
   H2O + beta-Maltose → 2 ALPHA-D-GLUCOSE  (cytosol)
   Genes: EGBHEG_22355

19. sucrose glucohydrolase, EC 3.2.1.20
   H2O + Sucrose → beta-D-Glucose + D-Fructose  (cytosol)
   Genes: EGBHEG_22355

20. ATP:beta-D-glucose 6-phosphotransferase, EC 2.7.1.1, 2.7.1.2
   beta-D-Glucose + ATP → H+ + ADP + beta-D-Glucose 6-phosphate  (cytosol)
   Genes: EGBHEG_06615
   KEGG R01600; MetaNetX MNXR107081

21. sucrose glucohydrolase, EC 3.2.1.20
   H2O + Sucrose → D-Fructose + ALPHA-D-GLUCOSE  (cytosol)
   Genes: EGBHEG_22355

22. D-Ribose 1,5-phosphomutase, EC 5.4.2.7, 2.7.5.6
   Ribose 1-phosphate ⇌ alpha-D-Ribose 5-phosphate  (cytosol)
   Genes: EGBHEG_16090 or EGBHEG_18405

23. R06185, EC 2.4.1.1
   Phosphate + Dextrin → Glucose-1-phosphate + Amylose  (cytosol)
   Genes: EGBHEG_17875 or EGBHEG_22350 or EGBHEG_23735

24. maltodextrin glucosidase, EC 3.2.1.20
   3 H2O + Maltodextrin → 4 D-Glucose  (cytosol)
   Genes: EGBHEG_22355